Cardiolipin Biosynthesis CL(i-12:0/i-15:0/a-17:0/a-17:0)[rac] (PW597627)

Organism: Bos taurus
Category: Metabolic
Propagated by homology from PW412565

Description:
Cardiolipin (CL) is an important component of the inner mitochondrial membrane where it constitutes about 20% of the total lipid composition. It is essential for the optimal function of numerous enzymes that are involved in mitochondrial energy metabolism (Wikipedia). Cardiolipin biosynthesis occurs mainly in the mitochondria, but there also exists an alternative synthesis route for CDP-diacylglycerol that takes place in the endoplasmic reticulum. This second route may supplement this pathway. All membrane-localized enzymes are coloured dark green in the image. First, dihydroxyacetone phosphate (or glycerone phosphate) from glycolysis is used by the cytosolic enzyme glycerol-3-phosphate dehydrogenase [NAD(+)] to synthesize sn-glycerol 3-phosphate. Second, the mitochondrial outer membrane enzyme glycerol-3-phosphate acyltransferase esterifies an acyl-group to the sn-1 position of sn-glycerol 3-phosphate to form 1-acyl-sn-glycerol 3-phosphate (lysophosphatidic acid or LPA). Third, the enzyme 1-acyl-sn-glycerol-3-phosphate acyltransferase converts LPA into phosphatidic acid (PA or 1,2-diacyl-sn-glycerol 3-phosphate) by esterifying an acyl-group to the sn-2 position of the glycerol backbone. PA is then transferred to the inner mitochondrial membrane to continue cardiolipin synthesis. Fourth, magnesium-dependent phosphatidate cytidylyltransferase catalyzes the conversion of PA into CDP-diacylglycerol. Fifth, CDP-diacylglycerol--glycerol-3-phosphate 3-phosphatidyltransferase synthesizes phosphatidylglycerophosphate (PGP). Sixth, phosphatidylglycerophosphatase and protein-tyrosine phosphatase dephosphorylates PGP to form phosphatidylglycerol (PG). Last, cardiolipin synthase catalyzes the synthesis of cardiolipin by transferring a phosphatidyl group from a second CDP-diacylglycerol to PG. It requires a divalent metal cation cofactor.

Proteins:
Glycerol-3-phosphate dehydrogenase [NAD(+)], cytoplasmic (GPD1, Q5EA88); Glycerol-3-phosphate dehydrogenase [NAD(+)], cytoplasmic (GPD1, Q2HJE6); Phosphatidate cytidylyltransferase 2 (CDS2, A0JNC1); CDP-diacylglycerol--glycerol-3-phosphate 3-phosphatidyltransferase, mitochondrial (PGS1, Q2KJ28); Glycerol-3-phosphate acyltransferase; 1-Acyl-sn-glycerol-3-phosphate acyltransferase epsilon; Phosphatidylglycerophosphatase and protein-tyrosine phosphatase 1; Cardiolipin synthase

Genes in the diagram:
GPAM, AGPAT4, PTPMT1, CRLS1

Metabolites:
CDP-DG(a-17:0/a-17:0); CDP-DG(i-12:0/i-15:0); Coenzyme A; Cytidine monophosphate; Cytidine triphosphate; Dihydroxyacetone phosphate; Glycerol 3-phosphate; Hydrogen Ion; Isododecanoyl-CoA; Isopentadecanoyl-CoA; LysoPA(i-12:0/0:0); NAD; NADH; PA(i-12:0/i-15:0); PG(16:0/16:0); PGP(i-12:0/i-15:0); Phosphate; Pyrophosphate; Water

Reactions among these elements:
1. Dihydroxyacetone phosphate + NADH => Glycerol 3-phosphate + NAD; catalyst: Glycerol-3-phosphate dehydrogenase [NAD(+)], cytoplasmic (GPD1)
2. Isododecanoyl-CoA + Glycerol 3-phosphate => Coenzyme A + LysoPA(i-12:0/0:0); catalyst: Glycerol-3-phosphate acyltransferase
3. LysoPA(i-12:0/0:0) + Isopentadecanoyl-CoA => PA(i-12:0/i-15:0) + Coenzyme A; catalyst: 1-Acyl-sn-glycerol-3-phosphate acyltransferase epsilon
4. Cytidine triphosphate + PA(i-12:0/i-15:0) => Pyrophosphate + CDP-DG(i-12:0/i-15:0); catalyst: Phosphatidate cytidylyltransferase 2
5. CDP-DG(i-12:0/i-15:0) + Glycerol 3-phosphate => PGP(i-12:0/i-15:0) + Cytidine monophosphate; catalyst: CDP-diacylglycerol--glycerol-3-phosphate 3-phosphatidyltransferase, mitochondrial